A KEGG organism pathway
Organism: Candidatus Planktophila lacus (Prokaryotes > Bacteria > Actinomycetota > Planktophila)
Projected from a reference pathway through KEGG orthologs, so not all of it need apply to this organism.

[Reaction sequence 1]
(1) Pyruvate => (S)-2-Acetolactate. (S)-2-Acetolactate + CO2 <=> 2 Pyruvate (R00226, EC 2.2.1.6). Catalysed by acetolactate synthase I/II/III large subunit: A1s21148_04805; acetolactate synthase I/III small subunit: A1s21148_04800.
(2) (S)-2-Acetolactate <=> 3-Hydroxy-3-methyl-2-oxobutanoic acid (R05071, EC 1.1.1.86). Catalysed by ketol-acid reductoisomerase: A1s21148_04795.
(3) 3-Hydroxy-3-methyl-2-oxobutanoic acid => (R)-2,3-Dihydroxy-3-methylbutanoate. (R)-2,3-Dihydroxy-3-methylbutanoate + NADP+ <=> 3-Hydroxy-3-methyl-2-oxobutanoic acid + NADPH + H+ (R04440, EC 1.1.1.86). Catalysed by ketol-acid reductoisomerase: A1s21148_04795.
  Alternative to steps 2-3: (S)-2-Acetolactate => (R)-2,3-Dihydroxy-3-methylbutanoate. (R)-2,3-Dihydroxy-3-methylbutanoate + NADP+ <=> (S)-2-Acetolactate + NADPH + H+ (R04439, EC 1.1.1.86). Catalysed by ketol-acid reductoisomerase: A1s21148_04795.
(4) (R)-2,3-Dihydroxy-3-methylbutanoate => 3-Methyl-2-oxobutanoic acid. (R)-2,3-Dihydroxy-3-methylbutanoate <=> 3-Methyl-2-oxobutanoic acid + H2O (R04441, EC 4.2.1.9). Catalysed by dihydroxy-acid dehydratase: A1s21148_04810, A1s21148_06265.
(5) 3-Methyl-2-oxobutanoic acid <=> L-Valine. L-Valine + 2-Oxoglutarate <=> 3-Methyl-2-oxobutanoic acid + L-Glutamate (R01214, EC 2.6.1.42). Catalysed by branched-chain amino acid aminotransferase: A1s21148_03950, A1s21148_04780.
(6) New starting compound: 2-Oxobutanoate => (S)-2-Aceto-2-hydroxybutanoate. Pyruvate + 2-Oxobutanoate <=> (S)-2-Aceto-2-hydroxybutanoate + CO2 (R08648, EC 2.2.1.6). Catalysed by acetolactate synthase I/II/III large subunit: A1s21148_04805; acetolactate synthase I/III small subunit: A1s21148_04800.
(7) (S)-2-Aceto-2-hydroxybutanoate <=> (R)-3-Hydroxy-3-methyl-2-oxopentanoate (R05069, EC 1.1.1.86). Catalysed by ketol-acid reductoisomerase: A1s21148_04795.
(8) (R)-3-Hydroxy-3-methyl-2-oxopentanoate => (R)-2,3-Dihydroxy-3-methylpentanoate. (R)-2,3-Dihydroxy-3-methylpentanoate + NADP+ <=> (R)-3-Hydroxy-3-methyl-2-oxopentanoate + NADPH + H+ (R05068, EC 1.1.1.86). Catalysed by ketol-acid reductoisomerase: A1s21148_04795.
(9) (R)-2,3-Dihydroxy-3-methylpentanoate => (S)-3-Methyl-2-oxopentanoic acid. (R)-2,3-Dihydroxy-3-methylpentanoate <=> (S)-3-Methyl-2-oxopentanoic acid + H2O (R05070, EC 4.2.1.9). Catalysed by dihydroxy-acid dehydratase: A1s21148_04810, A1s21148_06265.
(10) (S)-3-Methyl-2-oxopentanoic acid <=> L-Isoleucine. L-Isoleucine + 2-Oxoglutarate <=> (S)-3-Methyl-2-oxopentanoic acid + L-Glutamate (R02199, EC 2.6.1.42). Catalysed by branched-chain amino acid aminotransferase: A1s21148_03950, A1s21148_04780.

[Reaction sequence 2 (genes listed for only part of it)]
(1) L-Aspartate => 4-Phospho-L-aspartate. ATP + L-Aspartate <=> ADP + 4-Phospho-L-aspartate (R00480, EC 2.7.2.4). Catalysed by aspartate kinase: A1s21148_06910.
(2) 4-Phospho-L-aspartate => L-Aspartate 4-semialdehyde. L-Aspartate 4-semialdehyde + Orthophosphate + NADP+ <=> 4-Phospho-L-aspartate + NADPH + H+ (R02291, EC 1.2.1.11). Catalysed by aspartate-semialdehyde dehydrogenase: A1s21148_06905.
(3) L-Aspartate 4-semialdehyde => L-Homoserine. L-Homoserine + NAD+ <=> L-Aspartate 4-semialdehyde + NADH + H+ (R01773, EC 1.1.1.3). Catalysed by homoserine dehydrogenase: A1s21148_01385. Alternatively: L-Homoserine + NADP+ <=> L-Aspartate 4-semialdehyde + NADPH + H+ (R01775, EC 1.1.1.3). Catalysed by homoserine dehydrogenase: A1s21148_01385.
(4) L-Homoserine => O-Succinyl-L-homoserine. Succinyl-CoA + L-Homoserine <=> CoA + O-Succinyl-L-homoserine (R01777, EC 2.3.1.46). Catalysed by homoserine O-acetyltransferase/O-succinyltransferase: A1s21148_02665.
(5) O-Succinyl-L-homoserine => L-Cystathionine. O-Succinyl-L-homoserine + L-Cysteine <=> L-Cystathionine + Succinate (R03260, EC 2.5.1.48). Catalysed by cystathionine gamma-synthase: A1s21148_05295.
(6) From the product of step 3: L-Homoserine => O-Phospho-L-homoserine. ATP + L-Homoserine <=> ADP + O-Phospho-L-homoserine (R01771, EC 2.7.1.39). Catalysed by homoserine kinase: A1s21148_01395.
(7) O-Phospho-L-homoserine => L-Cystathionine. Reaction R13363. No gene is listed for this step.
(8) L-Cystathionine => L-Homocysteine. L-Cystathionine + H2O <=> L-Homocysteine + Ammonia + Pyruvate (R01286, EC 4.4.1.13). Catalysed by cysteine-S-conjugate beta-lyase: A1s21148_05305.
(9) L-Homocysteine => L-Methionine. 5-Methyltetrahydrofolate + L-Homocysteine <=> Tetrahydrofolate + L-Methionine (R00946, EC 2.1.1.13). Catalysed by 5-methyltetrahydrofolate--homocysteine methyltransferase: A1s21148_03590.

[Reaction sequence 3]
(1) 5-Phospho-alpha-D-ribose 1-diphosphate => 1-(5-Phospho-D-ribosyl)-ATP. 1-(5-Phospho-D-ribosyl)-ATP + Diphosphate <=> ATP + 5-Phospho-alpha-D-ribose 1-diphosphate (R01071, EC 2.4.2.17). Catalysed by ATP phosphoribosyltransferase: A1s21148_03685.
(2) 1-(5-Phospho-D-ribosyl)-ATP => Phosphoribosyl-AMP. 1-(5-Phospho-D-ribosyl)-ATP + H2O <=> Phosphoribosyl-AMP + Diphosphate (R04035, EC 3.6.1.31). Catalysed by phosphoribosyl-ATP pyrophosphohydrolase: A1s21148_03690.
(3) Phosphoribosyl-AMP => 5-(5-Phospho-D-ribosylaminoformimino)-1-(5-phosphoribosyl)-imidazole-4-carboxamide. Phosphoribosyl-AMP + H2O <=> 5-(5-Phospho-D-ribosylaminoformimino)-1-(5-phosphoribosyl)-imidazole-4-carboxamide (R04037, EC 3.5.4.19). Catalysed by phosphoribosyl-AMP cyclohydrolase: A1s21148_03070.
(4) 5-(5-Phospho-D-ribosylaminoformimino)-1-(5-phosphoribosyl)-imidazole-4-carboxamide <=> N-(5'-Phospho-D-1'-ribulosylformimino)-5-amino-1-(5''-phospho-D-ribosyl)-4-imidazolecarboxamide (R04640, EC 5.3.1.16). Catalysed by phosphoribosyl isomerase A: A1s21148_03060.
(5) N-(5'-Phospho-D-1'-ribulosylformimino)-5-amino-1-(5''-phospho-D-ribosyl)-4-imidazolecarboxamide => D-erythro-1-(Imidazol-4-yl)glycerol 3-phosphate. N-(5'-Phospho-D-1'-ribulosylformimino)-5-amino-1-(5''-phospho-D-ribosyl)-4-imidazolecarboxamide + L-Glutamine <=> D-erythro-1-(Imidazol-4-yl)glycerol 3-phosphate + 1-(5'-Phosphoribosyl)-5-amino-4-imidazolecarboxamide + L-Glutamate (R04558, EC 4.3.2.10). Catalysed by imidazole glycerol-phosphate synthase subunit HisF: A1s21148_03065; imidazole glycerol-phosphate synthase subunit HisH: A1s21148_03055.
(6) D-erythro-1-(Imidazol-4-yl)glycerol 3-phosphate => 3-(Imidazol-4-yl)-2-oxopropyl phosphate. D-erythro-1-(Imidazol-4-yl)glycerol 3-phosphate <=> 3-(Imidazol-4-yl)-2-oxopropyl phosphate + H2O (R03457, EC 4.2.1.19). Catalysed by imidazoleglycerol-phosphate dehydratase: A1s21148_03050.
(7) 3-(Imidazol-4-yl)-2-oxopropyl phosphate => L-Histidinol phosphate. L-Histidinol phosphate + 2-Oxoglutarate <=> 3-(Imidazol-4-yl)-2-oxopropyl phosphate + L-Glutamate (R03243, EC 2.6.1.9). Catalysed by histidinol-phosphate aminotransferase: A1s21148_03045.
(8) L-Histidinol phosphate => L-Histidinol. L-Histidinol phosphate + H2O <=> L-Histidinol + Orthophosphate (R03013, EC 3.1.3.15). Catalysed by histidinol-phosphatase: A1s21148_01095.
(9) L-Histidinol => L-Histidinal. L-Histidinol + NAD+ <=> L-Histidinal + NADH + H+ (R03012, EC 1.1.1.23). Catalysed by histidinol dehydrogenase: A1s21148_03040.
(10) L-Histidinal => L-Histidine. L-Histidinal + H2O + NAD+ <=> L-Histidine + NADH + H+ (R01163, EC 1.1.1.23). Catalysed by histidinol dehydrogenase: A1s21148_03040.

[Reaction sequence 4]
(1) Glycerone phosphate <=> D-Glyceraldehyde 3-phosphate. D-Glyceraldehyde 3-phosphate <=> Glycerone phosphate (R01015, EC 5.3.1.1). Catalysed by triosephosphate isomerase (TIM): A1s21148_03235.
(2) D-Glyceraldehyde 3-phosphate <=> 3-Phospho-D-glyceroyl phosphate. D-Glyceraldehyde 3-phosphate + Orthophosphate + NAD+ <=> 3-Phospho-D-glyceroyl phosphate + NADH + H+ (R01061, EC 1.2.1.12). Catalysed by glyceraldehyde 3-phosphate dehydrogenase (phosphorylating): A1s21148_03225.
(3) 3-Phospho-D-glyceroyl phosphate <=> 3-Phospho-D-glycerate. ATP + 3-Phospho-D-glycerate <=> ADP + 3-Phospho-D-glyceroyl phosphate (R01512, EC 2.7.2.3). Catalysed by phosphoglycerate kinase: A1s21148_03230.
(4) 3-Phospho-D-glycerate <=> 2-Phospho-D-glycerate. 2-Phospho-D-glycerate <=> 3-Phospho-D-glycerate (R01518, EC 5.4.2.11). Catalysed by 2,3-bisphosphoglycerate-dependent phosphoglycerate mutase: A1s21148_00535.
(5) 2-Phospho-D-glycerate <=> Phosphoenolpyruvate. 2-Phospho-D-glycerate <=> Phosphoenolpyruvate + H2O (R00658, EC 4.2.1.11). Catalysed by enolase 1/2/3: A1s21148_00830, A1s21148_05670.
(6) Phosphoenolpyruvate => Pyruvate. ATP + Pyruvate <=> ADP + Phosphoenolpyruvate (R00200, EC 2.7.1.40). Catalysed by pyruvate kinase: A1s21148_03130.

[Reaction sequence 5]
(1) L-Glutamate => N-Acetyl-L-glutamate. Acetyl-CoA + L-Glutamate <=> CoA + N-Acetyl-L-glutamate (R00259, EC 2.3.1.1). Catalysed by amino-acid N-acetyltransferase: A1s21148_06570; glutamate N-acetyltransferase / amino-acid N-acetyltransferase: A1s21148_03365; N-acetylglutamate synthase: A1s21148_05425.
(2) N-Acetyl-L-glutamate => N-Acetyl-L-glutamate 5-phosphate. ATP + N-Acetyl-L-glutamate <=> ADP + N-Acetyl-L-glutamate 5-phosphate (R02649, EC 2.7.2.8). Catalysed by acetylglutamate kinase: A1s21148_03370.
(3) N-Acetyl-L-glutamate 5-phosphate => N-Acetyl-L-glutamate 5-semialdehyde. N-Acetyl-L-glutamate 5-semialdehyde + Orthophosphate + NADP+ <=> N-Acetyl-L-glutamate 5-phosphate + NADPH + H+ (R03443, EC 1.2.1.38). Catalysed by N-acetyl-gamma-glutamyl-phosphate reductase: A1s21148_03360.
(4) N-Acetyl-L-glutamate 5-semialdehyde => N-Acetylornithine. N-Acetylornithine + 2-Oxoglutarate <=> N-Acetyl-L-glutamate 5-semialdehyde + L-Glutamate (R02283, EC 2.6.1.11). Catalysed by acetylornithine/N-succinyldiaminopimelate aminotransferase: A1s21148_03375.
(5) N-Acetylornithine => L-Ornithine. N-Acetylornithine + L-Glutamate <=> L-Ornithine + N-Acetyl-L-glutamate (R02282, EC 2.3.1.35). Catalysed by glutamate N-acetyltransferase / amino-acid N-acetyltransferase: A1s21148_03365.

[Reaction sequence 6]
(1) D-Fructose 6-phosphate + D-Glyceraldehyde 3-phosphate <=> D-Erythrose 4-phosphate + D-Xylulose 5-phosphate (R01067, EC 2.2.1.1). Catalysed by transketolase: A1s21148_03255, A1s21148_07180, A1s21148_07185.
(2) D-Erythrose 4-phosphate + D-Fructose 6-phosphate <=> Sedoheptulose 7-phosphate + D-Glyceraldehyde 3-phosphate. Sedoheptulose 7-phosphate + D-Glyceraldehyde 3-phosphate <=> D-Erythrose 4-phosphate + D-Fructose 6-phosphate (R08575, EC 2.2.1.2). Catalysed by transaldolase: A1s21148_01695.
(3) Sedoheptulose 7-phosphate + D-Glyceraldehyde 3-phosphate <=> D-Ribose 5-phosphate + D-Xylulose 5-phosphate (R01641, EC 2.2.1.1). Catalysed by transketolase: A1s21148_03255, A1s21148_07180, A1s21148_07185.
(4) D-Xylulose 5-phosphate <=> D-Ribulose 5-phosphate. D-Ribulose 5-phosphate <=> D-Xylulose 5-phosphate (R01529, EC 5.1.3.1). Catalysed by ribulose-phosphate 3-epimerase: A1s21148_03695.
(5) D-Ribulose 5-phosphate <=> D-Ribose 5-phosphate. D-Ribose 5-phosphate <=> D-Ribulose 5-phosphate (R01056, EC 5.3.1.6). Catalysed by ribose 5-phosphate isomerase B: A1s21148_04960.

[Reaction sequence 7]
(1) 3-Phospho-D-glycerate <=> 3-Phosphonooxypyruvate. 3-Phospho-D-glycerate + NAD+ <=> 3-Phosphonooxypyruvate + NADH + H+ (R01513, EC 1.1.1.95). Catalysed by D-3-phosphoglycerate dehydrogenase / 2-oxoglutarate reductase: A1s21148_04790.
(2) 3-Phosphonooxypyruvate <=> O-Phospho-L-serine. O-Phospho-L-serine + 2-Oxoglutarate <=> 3-Phosphonooxypyruvate + L-Glutamate (R04173, EC 2.6.1.52). Catalysed by phosphoserine aminotransferase: A1s21148_00650.
(3) O-Phospho-L-serine => L-Serine. O-Phospho-L-serine + H2O <=> L-Serine + Orthophosphate (R00582, EC 3.1.3.3). Catalysed by phosphoserine phosphatase: A1s21148_03680.

[Reaction sequence 8]
(1) Oxaloacetate + Acetyl-CoA => Citrate. Citrate + CoA <=> Acetyl-CoA + H2O + Oxaloacetate (R00351, EC 2.3.3.1). Catalysed by citrate synthase: A1s21148_00660.
(2) Citrate => Isocitrate. Citrate <=> cis-Aconitate + H2O (R01325, EC 4.2.1.3). Catalysed by aconitate hydratase: A1s21148_04300. Then: Isocitrate <=> cis-Aconitate + H2O (R01900, EC 4.2.1.3). Catalysed by aconitate hydratase: A1s21148_04300. Alternatively: Citrate <=> Isocitrate (R01324, EC 4.2.1.3). Catalysed by aconitate hydratase: A1s21148_04300.
(3) Isocitrate => 2-Oxoglutarate. Isocitrate + NADP+ <=> Oxalosuccinate + NADPH + H+ (R01899, EC 1.1.1.42). Catalysed by isocitrate dehydrogenase: A1s21148_05705. Then: Oxalosuccinate <=> 2-Oxoglutarate + CO2 (R00268, EC 1.1.1.42). Catalysed by isocitrate dehydrogenase: A1s21148_05705. Alternatively: Isocitrate + NADP+ <=> 2-Oxoglutarate + CO2 + NADPH + H+ (R00267, EC 1.1.1.42). Catalysed by isocitrate dehydrogenase: A1s21148_05705.

[Reaction sequence 9]
(1) L-Glutamate => L-Glutamyl 5-phosphate. ATP + L-Glutamate <=> ADP + L-Glutamyl 5-phosphate (R00239, EC 2.7.2.11). Catalysed by glutamate 5-kinase: A1s21148_04840.
(2) L-Glutamyl 5-phosphate => L-Glutamate 5-semialdehyde. L-Glutamate 5-semialdehyde + Orthophosphate + NADP+ <=> L-Glutamyl 5-phosphate + NADPH + H+ (R03313, EC 1.2.1.41). Catalysed by glutamate-5-semialdehyde dehydrogenase: A1s21148_04835.
(3) L-Glutamate 5-semialdehyde => (S)-1-Pyrroline-5-carboxylate. L-Glutamate 5-semialdehyde <=> (S)-1-Pyrroline-5-carboxylate + H2O (R03314). Non-enzymatic.
(4) (S)-1-Pyrroline-5-carboxylate => L-Proline. L-Proline + NADP+ <=> (S)-1-Pyrroline-5-carboxylate + NADPH + H+ (R01251, EC 1.5.1.2). Catalysed by pyrroline-5-carboxylate reductase: A1s21148_06545.

[Reaction sequence 10]
(1) Carbamoyl phosphate + L-Ornithine => L-Citrulline. Carbamoyl phosphate + L-Ornithine <=> Orthophosphate + L-Citrulline (R01398, EC 2.1.3.3). Catalysed by ornithine carbamoyltransferase: A1s21148_01270.
(2) L-Citrulline + L-Aspartate => N-(L-Arginino)succinate. ATP + L-Citrulline + L-Aspartate <=> AMP + Diphosphate + N-(L-Arginino)succinate (R01954, EC 6.3.4.5). Catalysed by argininosuccinate synthase: A1s21148_05260.
(3) N-(L-Arginino)succinate => L-Arginine + Fumarate. N-(L-Arginino)succinate <=> Fumarate + L-Arginine (R01086, EC 4.3.2.1). Catalysed by argininosuccinate lyase: A1s21148_03385.

[Reaction sequence 11 (genes listed for only part of it)]
(1) L-Aspartate => 4-Phospho-L-aspartate. Reaction R00480 (A1s21148_06910), as in step 1 of reaction sequence 2.
(2) 4-Phospho-L-aspartate => L-Aspartate 4-semialdehyde. Reaction R02291 (A1s21148_06905), as in step 2 of reaction sequence 2.
(3) L-Aspartate 4-semialdehyde => (2S,4S)-4-Hydroxy-2,3,4,5-tetrahydrodipicolinate. L-Aspartate 4-semialdehyde + Pyruvate <=> (2S,4S)-4-Hydroxy-2,3,4,5-tetrahydrodipicolinate + H2O (R10147, EC 4.3.3.7). Catalysed by 4-hydroxy-tetrahydrodipicolinate synthase: A1s21148_04595.
(4) (2S,4S)-4-Hydroxy-2,3,4,5-tetrahydrodipicolinate => 2,3,4,5-Tetrahydrodipicolinate. 2,3,4,5-Tetrahydrodipicolinate + NAD+ + H2O <=> (2S,4S)-4-Hydroxy-2,3,4,5-tetrahydrodipicolinate + NADH + H+ (R04198, EC 1.17.1.8). Catalysed by 4-hydroxy-tetrahydrodipicolinate reductase: A1s21148_04620. Alternatively: 2,3,4,5-Tetrahydrodipicolinate + NADP+ + H2O <=> (2S,4S)-4-Hydroxy-2,3,4,5-tetrahydrodipicolinate + NADPH + H+ (R04199, EC 1.17.1.8). Catalysed by 4-hydroxy-tetrahydrodipicolinate reductase: A1s21148_04620.
(5) 2,3,4,5-Tetrahydrodipicolinate => N-Succinyl-2-L-amino-6-oxoheptanedioate. Succinyl-CoA + 2,3,4,5-Tetrahydrodipicolinate + H2O <=> CoA + N-Succinyl-2-L-amino-6-oxoheptanedioate (R04365, EC 2.3.1.117). Catalysed by 2,3,4,5-tetrahydropyridine-2,6-dicarboxylate N-succinyltransferase: A1s21148_05545.
(6) N-Succinyl-2-L-amino-6-oxoheptanedioate => N-Succinyl-LL-2,6-diaminoheptanedioate. N-Succinyl-LL-2,6-diaminoheptanedioate + 2-Oxoglutarate <=> N-Succinyl-2-L-amino-6-oxoheptanedioate + L-Glutamate (R04475, EC 2.6.1.17). Catalysed by acetylornithine/N-succinyldiaminopimelate aminotransferase: A1s21148_03375.
(7) N-Succinyl-LL-2,6-diaminoheptanedioate => LL-2,6-Diaminoheptanedioate. Reaction R02734. No gene is listed for this step.
(8) LL-2,6-Diaminoheptanedioate <=> meso-2,6-Diaminoheptanedioate (R02735, EC 5.1.1.7). Catalysed by diaminopimelate epimerase: A1s21148_04350.
(9) meso-2,6-Diaminoheptanedioate => L-Lysine. meso-2,6-Diaminoheptanedioate <=> L-Lysine + CO2 (R00451, EC 4.1.1.20). Catalysed by diaminopimelate decarboxylase: A1s21148_01380.

[Reaction sequence 12 (genes listed for only part of it)]
(1) Phosphoenolpyruvate + D-Erythrose 4-phosphate => 2-Dehydro-3-deoxy-D-arabino-heptonate 7-phosphate. Phosphoenolpyruvate + D-Erythrose 4-phosphate + H2O <=> 2-Dehydro-3-deoxy-D-arabino-heptonate 7-phosphate + Orthophosphate (R01826, EC 2.5.1.54). Catalysed by 3-deoxy-7-phosphoheptulonate synthase: A1s21148_02785.
(2) 2-Dehydro-3-deoxy-D-arabino-heptonate 7-phosphate => 3-Dehydroquinate. 2-Dehydro-3-deoxy-D-arabino-heptonate 7-phosphate <=> 3-Dehydroquinate + Orthophosphate (R03083, EC 4.2.3.4). Catalysed by 3-dehydroquinate synthase: A1s21148_03800.
(3) 3-Dehydroquinate => 3-Dehydroshikimate. 3-Dehydroquinate <=> 3-Dehydroshikimate + H2O (R03084, EC 4.2.1.10). Catalysed by 3-dehydroquinate dehydratase II: A1s21148_03795.
(4) 3-Dehydroshikimate => Shikimate. Reaction R02413. No gene is listed for this step.
(5) Shikimate => Shikimate 3-phosphate. ATP + Shikimate <=> ADP + Shikimate 3-phosphate (R02412, EC 2.7.1.71). Catalysed by shikimate kinase: A1s21148_03805.
(6) Shikimate 3-phosphate => 5-O-(1-Carboxyvinyl)-3-phosphoshikimate. Phosphoenolpyruvate + Shikimate 3-phosphate <=> Orthophosphate + 5-O-(1-Carboxyvinyl)-3-phosphoshikimate (R03460, EC 2.5.1.19). Catalysed by 3-phosphoshikimate 1-carboxyvinyltransferase: A1s21148_01105.
(7) 5-O-(1-Carboxyvinyl)-3-phosphoshikimate => Chorismate. 5-O-(1-Carboxyvinyl)-3-phosphoshikimate <=> Chorismate + Orthophosphate (R01714, EC 4.2.3.5). Catalysed by chorismate synthase: A1s21148_03810.

[Reaction sequence 13]
(1) Chorismate => Anthranilate. Chorismate + Ammonia <=> Anthranilate + Pyruvate + H2O (R00985, EC 4.1.3.27). Catalysed by anthranilate synthase component I: A1s21148_03075. Alternatively: Chorismate + L-Glutamine <=> Anthranilate + Pyruvate + L-Glutamate (R00986, EC 4.1.3.27). Catalysed by anthranilate synthase component I: A1s21148_03075.
(2) Anthranilate => N-(5-Phospho-D-ribosyl)anthranilate. N-(5-Phospho-D-ribosyl)anthranilate + Diphosphate <=> Anthranilate + 5-Phospho-alpha-D-ribose 1-diphosphate (R01073, EC 2.4.2.18). Catalysed by anthranilate phosphoribosyltransferase: A1s21148_04010.
(3) N-(5-Phospho-D-ribosyl)anthranilate <=> 1-(2-Carboxyphenylamino)-1-deoxy-D-ribulose 5-phosphate (R03509, EC 5.3.1.24). Catalysed by phosphoribosyl isomerase A: A1s21148_03060.
(4) 1-(2-Carboxyphenylamino)-1-deoxy-D-ribulose 5-phosphate => Indoleglycerol phosphate. 1-(2-Carboxyphenylamino)-1-deoxy-D-ribulose 5-phosphate <=> Indoleglycerol phosphate + CO2 + H2O (R03508, EC 4.1.1.48). Catalysed by indole-3-glycerol phosphate synthase: A1s21148_03085.
(5) Indoleglycerol phosphate => L-Tryptophan. L-Serine + Indoleglycerol phosphate <=> L-Tryptophan + D-Glyceraldehyde 3-phosphate + H2O (R02722, EC 4.2.1.20). Catalysed by tryptophan synthase alpha chain: A1s21148_03095; tryptophan synthase beta chain: A1s21148_03090.

[Reaction sequence 14]
(1) Chorismate <=> Prephenate (R01715, EC 5.4.99.5). Catalysed by chorismate mutase: A1s21148_03480.
(2) Prephenate => Phenylpyruvate. Prephenate <=> Phenylpyruvate + H2O + CO2 (R01373, EC 4.2.1.51). Catalysed by prephenate dehydratase: A1s21148_07240.
(3) Phenylpyruvate => L-Phenylalanine. L-Phenylalanine + 2-Oxoglutarate <=> Phenylpyruvate + L-Glutamate (R00694, EC 2.6.1.1, 2.6.1.9). Catalysed by aspartate aminotransferase: A1s21148_06180; histidinol-phosphate aminotransferase: A1s21148_03045.

[Reaction sequence 15]
(1) Chorismate => Prephenate. Reaction R01715 (A1s21148_03480), as in step 1 of reaction sequence 14.
(2) Prephenate => 3-(4-Hydroxyphenyl)pyruvate. Prephenate + NAD+ <=> 3-(4-Hydroxyphenyl)pyruvate + CO2 + NADH + H+ (R01728, EC 1.3.1.12). Catalysed by prephenate dehydrogenase: A1s21148_03485.
(3) 3-(4-Hydroxyphenyl)pyruvate => L-Tyrosine. L-Tyrosine + 2-Oxoglutarate <=> 3-(4-Hydroxyphenyl)pyruvate + L-Glutamate (R00734, EC 2.6.1.1, 2.6.1.9). Catalysed by aspartate aminotransferase: A1s21148_06180; histidinol-phosphate aminotransferase: A1s21148_03045.

[Reaction sequence 16 (genes listed for only part of it)]
(1) Pyruvate => (R)-2-Methylmalate. Reaction R07399. No gene is listed for this step.
(2) (R)-2-Methylmalate => 2-Methylmaleate. (R)-2-Methylmalate <=> 2-Methylmaleate + H2O (R03896, EC 4.2.1.35). Catalysed by 3-isopropylmalate/(R)-2-methylmalate dehydratase large subunit: A1s21148_04510; 3-isopropylmalate/(R)-2-methylmalate dehydratase small subunit: A1s21148_04505.
(3) 2-Methylmaleate => D-erythro-3-Methylmalate. 2-Methylmaleate + H2O <=> D-erythro-3-Methylmalate (R03898, EC 4.2.1.35). Catalysed by 3-isopropylmalate/(R)-2-methylmalate dehydratase large subunit: A1s21148_04510; 3-isopropylmalate/(R)-2-methylmalate dehydratase small subunit: A1s21148_04505.
(4) D-erythro-3-Methylmalate => 2-Oxobutanoate. 2-Oxobutanoate + CO2 + NADH + H+ <=> D-erythro-3-Methylmalate + NAD+ (R00994, EC 1.1.1.85). Catalysed by 3-isopropylmalate dehydrogenase: A1s21148_04785.

[Reaction sequence 17 (genes listed for only part of it)]
(1) D-Ribulose 5-phosphate + Formaldehyde <=> D-arabino-Hex-3-ulose 6-phosphate. Reaction R05338. No gene is listed for this step.
(2) D-arabino-Hex-3-ulose 6-phosphate <=> D-Fructose 6-phosphate. Reaction R05339. No gene is listed for this step.
(3) D-Fructose 6-phosphate <=> D-Fructose 1,6-bisphosphate. ATP + D-Fructose 6-phosphate <=> ADP + D-Fructose 1,6-bisphosphate (R00756, EC 2.7.1.11). Catalysed by ATP-dependent phosphofructokinase / diphosphate-dependent phosphofructokinase: A1s21148_02780.
(4) D-Fructose 1,6-bisphosphate <=> D-Glyceraldehyde 3-phosphate. D-Fructose 1,6-bisphosphate <=> Glycerone phosphate + D-Glyceraldehyde 3-phosphate (R01068, EC 4.1.2.13). Catalysed by fructose-bisphosphate aldolase, class II: A1s21148_06850.

[Further reactions]
  L-Methionine => S-Adenosyl-L-methionine. Orthophosphate + Diphosphate + S-Adenosyl-L-methionine <=> ATP + L-Methionine + H2O (R00177, EC 2.5.1.6). Catalysed by S-adenosylmethionine synthetase: A1s21148_03720.
  O-Phospho-L-homoserine => L-Threonine. O-Phospho-L-homoserine + H2O <=> L-Threonine + Orthophosphate (R01466, EC 4.2.3.1). Catalysed by threonine synthase: A1s21148_01390.
  L-Arogenate => L-Phenylalanine. L-Arogenate <=> L-Phenylalanine + H2O + CO2 (R00691, EC 4.2.1.51). Catalysed by prephenate dehydratase: A1s21148_07240.
  D-Ribose 5-phosphate => 5-Phospho-alpha-D-ribose 1-diphosphate. ATP + D-Ribose 5-phosphate <=> AMP + 5-Phospho-alpha-D-ribose 1-diphosphate (R01049, EC 2.7.6.1). Catalysed by ribose-phosphate pyrophosphokinase: A1s21148_00795.
  3-Methyl-2-oxobutanoic acid => alpha-Isopropylmalate. alpha-Isopropylmalate + CoA <=> Acetyl-CoA + 3-Methyl-2-oxobutanoic acid + H2O (R01213, EC 2.3.3.13). Catalysed by 2-isopropylmalate synthase: A1s21148_01870, A1s21148_04775.
  alpha-Isopropylmalate => (2R,3S)-3-Isopropylmalate. (2R,3S)-3-Isopropylmalate <=> alpha-Isopropylmalate (R10170, EC 4.2.1.33). Catalysed by 3-isopropylmalate/(R)-2-methylmalate dehydratase large subunit: A1s21148_04510; 3-isopropylmalate/(R)-2-methylmalate dehydratase small subunit: A1s21148_04505.
  (2R,3S)-3-Isopropylmalate => 4-Methyl-2-oxopentanoate. (2R,3S)-3-Isopropylmalate + NAD+ <=> 4-Methyl-2-oxopentanoate + CO2 + NADH + H+ (R10052, EC 1.1.1.85). Catalysed by 3-isopropylmalate dehydrogenase: A1s21148_04785.
  L-Aspartate <=> Oxaloacetate. L-Aspartate + 2-Oxoglutarate <=> Oxaloacetate + L-Glutamate (R00355, EC 2.6.1.1). Catalysed by aspartate aminotransferase: A1s21148_06180.
  L-Glutamate => L-Glutamine. ATP + L-Glutamate + Ammonia <=> ADP + Orthophosphate + L-Glutamine (R00253, EC 6.3.1.2). Catalysed by glutamine synthetase: A1s21148_01855, A1s21148_04170.
  L-Glutamine => L-Glutamate. 2 L-Glutamate + NADP+ <=> L-Glutamine + 2-Oxoglutarate + NADPH + H+ (R00114, EC 1.4.1.13). Catalysed by glutamate synthase (NADPH) large chain: A1s21148_03120; glutamate synthase (NADPH) small chain: gltD (A1s21148_03125).
  L-Threonine <=> Glycine. L-Threonine <=> Glycine + Acetaldehyde (R00751, EC 4.1.2.48). Catalysed by threonine aldolase: A1s21148_02795.
  Glycine <=> L-Serine. 5,10-Methylenetetrahydrofolate + Glycine + H2O <=> Tetrahydrofolate + L-Serine (R00945, EC 2.1.2.1). Catalysed by glycine hydroxymethyltransferase: A1s21148_01435.
  (S)-1-Pyrroline-5-carboxylate => L-Proline. L-Proline + NAD+ <=> (S)-1-Pyrroline-5-carboxylate + NADH + H+ (R01248, EC 1.5.1.2). Catalysed by pyrroline-5-carboxylate reductase: A1s21148_06545.
  L-Histidinol => L-Histidine. L-Histidinol + 2 NAD+ + H2O <=> L-Histidine + 2 NADH + 2 H+ (R01158, EC 1.1.1.23). Catalysed by histidinol dehydrogenase: A1s21148_03040.
  L-Leucine <=> 4-Methyl-2-oxopentanoate. L-Leucine + 2-Oxoglutarate <=> 4-Methyl-2-oxopentanoate + L-Glutamate (R01090, EC 2.6.1.42). Catalysed by branched-chain amino acid aminotransferase: A1s21148_03950, A1s21148_04780.

The pathway described above: Biosynthesis of amino acids - Candidatus Planktophila lacus
KEGG pathway plan01230
Class: Pathway map

[Modules complete in this genome]
  Valine/isoleucine biosynthesis, pyruvate => valine / 2-oxobutanoate => isoleucine (M00019)
  Serine biosynthesis, glycerate-3P => serine (M00020)
  Histidine biosynthesis, PRPP => histidine (M00026)
  Ornithine biosynthesis, glutamate => ornithine (M00028)
  Citrate cycle, first carbon oxidation, oxaloacetate => 2-oxoglutarate (M00010)
  Glycolysis, core module involving three-carbon compounds (M00002)
  PRPP biosynthesis, ribose-5P => PRPP (M00005)
  Pentose phosphate pathway, non-oxidative phase, fructose-6P => ribose-5P (M00007)
  Proline biosynthesis, glutamate => proline (M00015)
  Methionine biosynthesis, aspartate => homoserine => methionine (M00017)
  Threonine biosynthesis, aspartate => homoserine => threonine (M00018)
  Leucine biosynthesis, 2-oxoisovalerate => 2-oxoisocaproate (M00432)
  Arginine biosynthesis, ornithine => arginine (M00844)
